Amino sugar and nucleotide sugar metabolism in Saccharomyces cerevisiae S288C
Subsystem of Model Exported from COBRA Toolbox (hongzhonglu/yeast_GEM_multi_omics_analysis), a genome-scale metabolic model of Saccharomyces cerevisiae S288C. It holds 8 reactions and 10 genes.

reaction | equation | compartment | EC | gene rule | PMID
r_0272: chitin synthase | UDP-N-acetyl-alpha-D-glucosamine => chitin + H+ + UDP | cytoplasm | - | CHS3 [YBR023C] or CHS2 [YBR038W] or CHS1 [YNL192W] | -
r_4331: [1,4-(N-Acetyl-beta-D-glucosaminyl)]n glycanohydrolase | chitin + H2O <=> N-Acetyl-D-glucosamine | cytoplasm | - | CTS2 [YDR371W] or CTS1 [YLR286C] | -
r_0890: phosphoglucosamine mutase | alpha-D-glucosamine 1-phosphate <=> alpha-D-glucosamine 6-phosphate | cytoplasm | - | PCM1 [YEL058W] | -
r_0465: glucosamine-6-phosphate deaminase | alpha-D-glucosamine 6-phosphate + H2O => ammonium + D-fructose 6-phosphate | cytoplasm | - | - | -
r_0760: N-acetylglucosamine-6-phosphate synthase | acetyl-CoA + alpha-D-glucosamine 6-phosphate => CoA + H+ + N-acetyl-D-glucosamine 6-phosphate | cytoplasm | - | GNA1 [YFL017C] | -
r_0882: phosphoacetylglucosamine mutase | N-acetyl-D-glucosamine 6-phosphate <=> N-acetyl-alpha-D-glucosamine 1-phosphate | cytoplasm | - | PCM1 [YEL058W] | -
r_4196: NADH:ferricytochrome-b5 oxidoreductase | NADH + 2 Ferricytochrome b5 <=> H+ + NAD + 2 Ferrocytochrome b5 | cytoplasm | - | CBR1 [YIL043C] or PGA3 [YML125C] | -
r_4197: NADH-cytochrome b5 reductase 1 (EC 1.6.2.2) (Microsomal cytochrome b reductase) (P35) | NADH + 2 Ferricytochrome b5 <=> H+ + NAD + 2 Ferrocytochrome b5 | cytoplasm | - | CBR1 [YIL043C] or MCR1 [YKL150W] or PGA3 [YML125C] | -